One subsystem of SRR9219989.asm1 (Gibbons-Lab/2021_microbiome_course_data), a genome-scale metabolic model of an organism or community that the file does not name: 26 reactions and 35 genes.
The model file names no subsystems; reactions are grouped by the subsystem or pathway that their identifiers have in BiGG, VMH, KEGG or MetaCyc, so a group may be only a fragment of its pathway.

1. 4-(2-Aminoethyl)-1,2-benzenediol:oxygen oxidoreductase(deaminating)(flavin-containing), EC 1.4.3.21, 1.4.3.4, 1.4.9.2, 1.4.99.4
   Dopamine + H2O + O2 -> 3,4-Dihydroxyphenylacetaldehyde + Hydrogen peroxide + Ammonium  (periplasm)

2. Allantoinase, EC 3.5.2.5
   Allantoin + H2O -> Allantoate + H+  (cytosol)
   Genes: k141_72_22 or k141_78_14

3. Allantoate amidinohydrolase
   Allantoate + H2O + 2 H+ -> CO2 + Ammonium + S-ureidoglycine  (cytosol)
   Genes: k141_72_26

4. Ureidoglycine aminohydrolase
   H2O + S-ureidoglycine -> Ammonium + (-)-Ureidoglycolate  (cytosol)
   Genes: k141_72_25

5. Ureidoglycolate hydrolase, EC 3.5.1.116, 3.5.3.19
   H2O + 2 H+ + (-)-Ureidoglycolate -> CO2 + Glyoxylate + 2 Ammonium  (cytosol)
   Genes: k141_72_16

6. Carbamate kinase, EC 2.7.2.2
   ATP + CO2 + Ammonium <-> ADP + Carbamoyl phosphate + 2 H+  (cytosol)
   Genes: k141_61_119 or k141_72_31 or k141_78_15 or k141_87_17

7. Cyanate aminohydrolase, EC 4.2.1.104
   Cyanate + 3 H+ + Bicarbonate -> 2 CO2 + Ammonium  (cytosol)
   Genes: k141_87_38

8. Carboxylic acid dissociation
   CO2 + H2O <-> Carbonic acid  (cytosol)
   Genes: k141_87_37

9. NADH:flavorubredoxin oxidoreductase, EC 1.7.1.14
   H+ + NADH + 2 Nitric oxide -> H2O + Nitrous oxide + NAD+  (cytosol)
   Genes: k141_36_21 and k141_36_22

10. Nitrate reductase (Ubiquinol-8)
   Nitrate [periplasm] + Ubiquinol-8 [cytosol] -> H2O [periplasm] + Nitrite [periplasm] + Ubiquinone-8 [cytosol]
   Genes: (k141_270_50 and k141_270_53 and k141_270_54) or (k141_270_50 and k141_270_51 and k141_270_52 and k141_270_53 and k141_270_54)

11. Nitrite Reductase (Ubiquinole-8, periplasm)
   2 H+ [periplasm] + Nitrite [periplasm] + 3 Ubiquinol-8 [cytosol] -> 2 H2O [periplasm] + Ammonium [periplasm] + 3 Ubiquinone-8 [cytosol]
   Genes: (k141_179_51 and k141_179_52 and k141_179_54) or (k141_179_51 and k141_179_52 and k141_179_53 and k141_179_54)

12. Nitrite Reductase (Menaquinole-8, periplasm)
   2 H+ [periplasm] + 3 Menaquinol 8 [cytosol] + Nitrite [periplasm] -> 2 H2O [periplasm] + 3 Menaquinone 8 [cytosol] + Ammonium [periplasm]
   Genes: (k141_179_51 and k141_179_52 and k141_179_54) or (k141_179_51 and k141_179_52 and k141_179_53 and k141_179_54)

13. Nitrate reductase (Menaquinol-8) (periplasm), EC 1.7.99.4
   Menaquinol 8 [cytosol] + Nitrate [periplasm] -> H2O [periplasm] + Menaquinone 8 [cytosol] + Nitrite [periplasm]
   Genes: (k141_270_50 and k141_270_53 and k141_270_54) or (k141_270_49 and k141_270_50 and k141_270_53 and k141_270_54)

14. Nitric oxide dioxygenase, EC 1.14.12.17
   NADH + 2 Nitric oxide + 2 O2 -> H+ + NAD+ + 2 Nitrate  (cytosol)
   Genes: k141_237_49

15. Ferredoxin-nitrate reductase, EC 1.7.7.2
   2 Reduced ferredoxin + 2 H+ + Nitrate -> 2 Oxidized ferredoxin + H2O + Nitrite  (cytosol)
   Genes: k141_57_63

16. Nitrite Reductase (NADPH), EC 1.7.1.4
   5 H+ + 3 NADPH + Nitrite -> 2 H2O + 3 NADP+ + Ammonium  (cytosol)
   Genes: k141_188_29

17. Nitrite reductase (NADH)
   4 H+ + 3 NADH + Nitrite -> H2O + 3 NAD+ + Ammonium hydroxide  (cytosol)
   Genes: k141_188_29

18. Nitrite reductase (NADPH), EC 1.7.1.4
   4 H+ + 3 NADPH + Nitrite -> H2O + 3 NADP+ + Ammonium hydroxide  (cytosol)
   Genes: k141_188_29

19. Nitrate reductase (NADH), EC 1.7.1.1, 1.7.1.2
   H+ + NADH + Nitrate -> H2O + NAD+ + Nitrite  (cytosol)
   Genes: k141_170_32 or k141_75_42

20. Nitrate reductase (Cytochrome c) periplasmic
   2 Ferrocytochrome C [cytosol] + 4 H+ [cytosol] + Nitrate [cytosol] -> 2 Ferricytochrome c [cytosol] + H2O [cytosol] + 2 H+ [periplasm] + Nitrite [cytosol]
   Genes: (k141_182_43 and k141_182_44) or (k141_182_43 and k141_182_44 and k141_182_46)

21. Nitric oxide dioxygenase, EC 1.14.12.17
   NADPH + 2 Nitric oxide + 2 O2 -> H+ + NADP+ + 2 Nitrate  (cytosol)
   Genes: k141_237_49

22. Tyramine:oxygen oxidoreductase(deaminating)(flavin-containing) (periplasm), EC 1.4.3.21, 1.4.3.22, 1.4.3.4, 1.4.9.2, 1.4.99.4
   H2O + O2 + Tyramine -> 4-Hydroxyphenylacetaldehyde + Hydrogen peroxide + Ammonium  (periplasm)

23. Urea carboxylase, EC 6.3.4.6
   ATP + Bicarbonate + Urea <-> ADP + Allophanate + H+ + Phosphate  (cytosol)
   Genes: k141_84_73

24. Allophanate hydrolase, EC 3.5.1.54
   Allophanate + H2O + 3 H+ -> 2 CO2 + 2 Ammonium  (cytosol)
   Genes: k141_84_73 or k141_84_74 or (k141_84_73 and k141_84_74)

25. Glutamate dehydrogenase (NAD), EC 1.4.1.2, 1.4.1.3, 1.4.1.4
   L-Glutamate + H2O + NAD+ <-> 2-Oxoglutarate + 2 H+ + NADH + Ammonia  (cytosol)
   Genes: k141_192_147

26. L-glutamate ferredoxin oxidoreductase, EC 1.4.7.1
   2-Oxoglutarate + 2 Reduced ferredoxin + L-Glutamine + 2 H+ -> 2 Oxidized ferredoxin + 2 L-Glutamate  (cytosol)
   Genes: k141_221_138

Subsystem: Nitrogen metabolism